YL58 (AGStecher/OMM12-Resource): sucrose degradation III (sucrose invertase)
Organism: Blautia producta
12 reactions and 6 genes.

- H2O + Sucrose => D-Glucose + D-Fructose in the cytosol. sucrose glucohydrolase (EC 3.2.1.26, 3.2.1.48), encoded by QQQ91597_1 or QQQ92184_1 or QQQ92399_1 or QQQ94235_1.
- D-Glucose + ATP => H+ + ADP + D-glucose-6-phosphate in the cytosol. ATP:D-glucose 6-phosphotransferase (EC 2.7.1.1, 2.7.1.2), encoded by QQQ91997_1.
- D-glucose-6-phosphate <=> D-fructose-6-phosphate in the cytosol. D-glucose-6-phosphate aldose-ketose-isomerase (EC 5.3.1.9), encoded by QQQ91495_1.
- beta-D-Glucose 6-phosphate <=> D-fructose-6-phosphate in the cytosol. beta-D-Glucose 6-phosphate ketol-isomerase (EC 5.3.1.9), encoded by QQQ91495_1.
- D-glucose-6-phosphate <=> beta-D-Glucose 6-phosphate in the cytosol. alpha-D-Glucose 6-phosphate ketol-isomerase (EC 5.3.1.9), encoded by QQQ91495_1.
- ATP + D-Fructose => H+ + ADP + D-fructose-6-phosphate in the cytosol. ATP:D-fructose 6-phosphotransferase (EC 2.7.1.4), no gene assigned.
- ATP + D-Fructose => H+ + ADP + 6-O-phosphonato-beta-D-fructofuranose in the cytosol. ATP:D-fructose 6-phosphotransferase (EC 2.7.1.4), no gene assigned.
- 6-O-phosphonato-alpha-D-glucopyranose <=> 6-O-phosphonato-beta-D-fructofuranose in the cytosol. alpha-D-Glucose 6-phosphate ketol-isomerase (EC 5.3.1.9), encoded by QQQ91495_1.
- beta-D-Glucose + ATP => H+ + ADP + beta-D-Glucose 6-phosphate in the cytosol. ATP:beta-D-glucose 6-phosphotransferase (EC 2.7.1.1, 2.7.1.2), encoded by QQQ91997_1.
- H2O + Sucrose => ALPHA-D-GLUCOSE + FRUCTOSE in the cytosol. sucrose alpha-glucohydrolase (EC 3.2.1.26, 3.2.1.48), encoded by QQQ91597_1 or QQQ92184_1 or QQQ92399_1.
- ATP + ALPHA-D-GLUCOSE => H+ + ADP + 6-O-phosphonato-alpha-D-glucopyranose in the cytosol. ATP:alpha-D-glucose 6-phosphotransferase (EC 2.7.1.1, 2.7.1.2), encoded by QQQ91997_1.
- ATP + FRUCTOSE => H+ + ADP + 6-O-phosphonato-beta-D-fructofuranose in the cytosol. ATP:D-fructose 6-phosphotransferase (EC 2.7.1.4), no gene assigned.

Genes: QQQ91997_1, QQQ91495_1, QQQ91597_1, QQQ92184_1, QQQ92399_1, QQQ94235_1